One subsystem of reduced_model_S39 (LewisLabUCSD/iCHO3K), a genome-scale metabolic model of an organism or community that the file does not name: 8 reactions and 11 genes.

1. glutaminase (mitochondrial), EC 1.4.1.13, 1.4.7.1, 3.5.1.2
   h2o + l-glutamine -> ammonium + l-glutamate(1-)  (mitochondrion)
   Genes: Gls or Gls2

2. glutamate dehydrogenase (NAD) (mitochondrial)
   h2o + l-glutamate(1-) + NAD+ <-> ammonium + H+ + 2-oxoglutarate + NADH  (mitochondrion)
   Genes: Glud1

3. glutamate dehydrogenase (NADP), mitochondrial, EC 1.4.1.13, 1.4.1.3, 1.4.1.4
   h2o + l-glutamate(1-) + NADP+ <-> ammonium + H+ + 2-oxoglutarate + NADPH  (mitochondrion)
   Genes: Glud1

4. glutathione oxidoreductase
   H+ + NADPH + oxidized glutathione -> 2 reduced glutathione + NADP+  (cytosol)
   Genes: Gsr

5. glutathione oxidoreductase, EC 1.8.1.7
   H+ + NADPH + oxidized glutathione -> NADP+ + 2 reduced glutathione  (mitochondrion)
   Genes: Gsr

6. 4-Aminobutyraldehyde:NAD+ oxidoreductase Urea cycle and metabolism of amino groups EC:1.2.1.3
   h2o + NADP+ + 4-aminobutanal <-> 2 H+ + NADPH + 4-aminobutanoate  (mitochondrion)
   Genes: LOC100757658 or Aldh2 or Aldh1b1 or Aldh9a1 or Aldh7a1

7. glutamine synthetase, EC 6.3.1.2
   atp c10h12n5o13p3 + ammonium + l-glutamate(1-) -> H+ + l-glutamine + phosphate + adp c10h12n5o10p2  (cytosol)
   Genes: Glul or LOC100689337

8. glutaminase, EC 1.4.1.13, 1.4.7.1, 3.5.1.2
   h2o + l-glutamine -> ammonium + l-glutamate(1-)  (cytosol)
   Genes: Gls

Genes: Glul, LOC100689337, Glud1, Gls, Gls2, Gsr, LOC100757658, Aldh2, Aldh1b1, Aldh9a1, Aldh7a1

Subsystem: GLUTAMATE METABOLISM